Pathway: Biosynthesis of cofactors - Clostridium pasteurianum BC1 (part 2 of 2)
KEGG pathway cpas01240
Organism: Clostridium pasteurianum BC1 (Prokaryotes > Bacteria > Clostridia > Clostridium)
The steps and any description are KEGG's general ones. This genome's genes are matched to them by orthology.

Pimeloyl-ACP biosynthesis, BioC-BioH pathway, malonyl-ACP => pimeloyl-ACP (module M00572, partly present):
4. 3-Hydroxyglutaryl-[acp] methyl ester => Enoylglutaryl-[acp] methyl ester. 3-Hydroxyglutaryl-[acp] methyl ester <=> Enoylglutaryl-[acp] methyl ester + H2O (R10117, EC 4.2.1.59). Catalysed by 3-hydroxyacyl-[acyl-carrier-protein] dehydratase: Clopa_4807.
5. Enoylglutaryl-[acp] methyl ester => Glutaryl-[acp] methyl ester. Reaction R10118. No gene is listed for this step.
6. Glutaryl-[acp] methyl ester => 3-Ketopimeloyl-[acp] methyl ester. Glutaryl-[acp] methyl ester + Malonyl-[acyl-carrier protein] <=> 3-Ketopimeloyl-[acp] methyl ester + CO2 + Acyl-carrier protein (R10119, EC 2.3.1.179). Catalysed by 3-oxoacyl-[acyl-carrier-protein] synthase II: Clopa_2116, Clopa_4809.
7. 3-Ketopimeloyl-[acp] methyl ester => 3-Hydroxypimeloyl-[acp] methyl ester. 3-Ketopimeloyl-[acp] methyl ester + NADPH + H+ <=> 3-Hydroxypimeloyl-[acp] methyl ester + NADP+ (R10120, EC 1.1.1.100). Catalysed by 3-oxoacyl-[acyl-carrier protein] reductase: Clopa_0961, Clopa_1525, Clopa_1653, Clopa_4160, Clopa_4260, Clopa_4810.
8. 3-Hydroxypimeloyl-[acp] methyl ester => Enoylpimeloyl-[acp] methyl ester. 3-Hydroxypimeloyl-[acp] methyl ester <=> Enoylpimeloyl-[acp] methyl ester + H2O (R10121, EC 4.2.1.59). Catalysed by 3-hydroxyacyl-[acyl-carrier-protein] dehydratase: Clopa_4807.
9. Enoylpimeloyl-[acp] methyl ester => Pimeloyl-[acyl-carrier protein] methyl ester. Reaction R10122. No gene is listed for this step.
10. Pimeloyl-[acyl-carrier protein] methyl ester => Pimeloyl-[acyl-carrier protein]. Pimeloyl-[acyl-carrier protein] methyl ester + H2O <=> Pimeloyl-[acyl-carrier protein] + Methanol (R09725, EC 3.1.1.85). Catalysed by pimeloyl-[acyl-carrier protein] methyl ester esterase: Clopa_1509.

Tetrahydrofolate biosynthesis, GTP => THF (module M00126, partly present):
1. GTP => Formamidopyrimidine nucleoside triphosphate. GTP + H2O <=> Formamidopyrimidine nucleoside triphosphate (R00428, EC 3.5.4.16). Catalysed by GTP cyclohydrolase IA: Clopa_0287.
2. Formamidopyrimidine nucleoside triphosphate => 2,5-Diaminopyrimidine nucleoside triphosphate. Formamidopyrimidine nucleoside triphosphate + H2O <=> 2,5-Diaminopyrimidine nucleoside triphosphate + Formate (R05046, EC 3.5.4.16). Catalysed by GTP cyclohydrolase IA: Clopa_0287.
3. 2,5-Diaminopyrimidine nucleoside triphosphate <=> 2,5-Diamino-6-(5'-triphosphoryl-3',4'-trihydroxy-2'-oxopentyl)-amino-4-oxopyrimidine (R05048, EC 3.5.4.16). Catalysed by GTP cyclohydrolase IA: Clopa_0287.
4. 2,5-Diamino-6-(5'-triphosphoryl-3',4'-trihydroxy-2'-oxopentyl)-amino-4-oxopyrimidine => 7,8-Dihydroneopterin 3'-triphosphate. 7,8-Dihydroneopterin 3'-triphosphate + H2O <=> 2,5-Diamino-6-(5'-triphosphoryl-3',4'-trihydroxy-2'-oxopentyl)-amino-4-oxopyrimidine (R04639, EC 3.5.4.16). Catalysed by GTP cyclohydrolase IA: Clopa_0287.
5. 7,8-Dihydroneopterin 3'-triphosphate => Dihydroneopterin phosphate. 7,8-Dihydroneopterin 3'-triphosphate + H2O <=> Dihydroneopterin phosphate + Diphosphate (R04638, EC 3.6.1.67). Catalysed by dihydroneopterin triphosphate diphosphatase: Clopa_1067.
6. Dihydroneopterin phosphate => 7,8-Dihydroneopterin. Reaction R04621. No gene is listed for this step.
7. 7,8-Dihydroneopterin => 6-(Hydroxymethyl)-7,8-dihydropterin. 7,8-Dihydroneopterin <=> Glycolaldehyde + 6-(Hydroxymethyl)-7,8-dihydropterin (R03504, EC 4.1.2.25). Catalysed by dihydroneopterin aldolase / 2-amino-4-hydroxy-6-hydroxymethyldihydropteridine diphosphokinase: Clopa_0290.
8. 6-(Hydroxymethyl)-7,8-dihydropterin => 6-Hydroxymethyl-7,8-dihydropterin diphosphate. ATP + 6-(Hydroxymethyl)-7,8-dihydropterin <=> AMP + 6-Hydroxymethyl-7,8-dihydropterin diphosphate (R03503, EC 2.7.6.3). Catalysed by dihydroneopterin aldolase / 2-amino-4-hydroxy-6-hydroxymethyldihydropteridine diphosphokinase: Clopa_0290.
9. From the product of step 7: 6-(Hydroxymethyl)-7,8-dihydropterin => Dihydropteroate. 6-(Hydroxymethyl)-7,8-dihydropterin + 4-Aminobenzoate <=> Dihydropteroate + H2O (R03066, EC 2.5.1.15). Catalysed by dihydropteroate synthase: Clopa_0289.
10. From the product of step 8: 6-Hydroxymethyl-7,8-dihydropterin diphosphate => Dihydropteroate. 6-Hydroxymethyl-7,8-dihydropterin diphosphate + 4-Aminobenzoate <=> Diphosphate + Dihydropteroate (R03067, EC 2.5.1.15). Catalysed by dihydropteroate synthase: Clopa_0289.
11. Dihydropteroate => Dihydrofolate. ATP + Dihydropteroate + L-Glutamate <=> ADP + Orthophosphate + Dihydrofolate (R02237, EC 6.3.2.12, 6.3.2.17). Catalysed by dihydrofolate synthase / folylpolyglutamate synthase: Clopa_3125.
12. Dihydrofolate <=> Tetrahydrofolate. Tetrahydrofolate + NAD+ <=> Dihydrofolate + NADH + H+ (R00936, EC 1.5.1.3). Catalysed by dihydrofolate reductase: Clopa_2357. Alternatively: Tetrahydrofolate + NADP+ <=> Dihydrofolate + NADPH + H+ (R00939, EC 1.5.1.3). Catalysed by dihydrofolate reductase: Clopa_2357.

Thiamine biosynthesis, prokaryotes, AIR (+ DXP/tyrosine) => TMP/TPP (module M00127, partly present):
1. Sulfur-carrier protein => Adenylyl-[sulfur-carrier protein]. Reaction R07459. No gene is listed for this step.
2. Adenylyl-[sulfur-carrier protein] => Thiocarboxy-[sulfur-carrier protein]. [Enzyme]-S-sulfanylcysteine + Adenylyl-[sulfur-carrier protein] + Reduced acceptor <=> AMP + Thiocarboxy-[sulfur-carrier protein] + [Enzyme]-cysteine + Acceptor (R07461, EC 2.8.1.4). Catalysed by tRNA uracil 4-sulfurtransferase: Clopa_0207.
3. New starting compound: L-Tyrosine => Iminoglycine. L-Tyrosine + S-Adenosyl-L-methionine + Reduced acceptor <=> Iminoglycine + 4-Cresol + 5'-Deoxyadenosine + L-Methionine + Acceptor (R10246, EC 4.1.99.19). Catalysed by 2-iminoacetate synthase: Clopa_1126, Clopa_4120.
4. 1-Deoxy-D-xylulose 5-phosphate + Iminoglycine + Thiocarboxy-[sulfur-carrier protein] => 2-[(2R,5Z)-2-Carboxy-4-methylthiazol-5(2H)-ylidene]ethyl phosphate. 1-Deoxy-D-xylulose 5-phosphate + Iminoglycine + Thiocarboxy-[sulfur-carrier protein] <=> 2-[(2R,5Z)-2-Carboxy-4-methylthiazol-5(2H)-ylidene]ethyl phosphate + Sulfur-carrier protein + 2 H2O (R10247, EC 2.8.1.10). Catalysed by thiazole synthase: Clopa_4121.
5. 2-[(2R,5Z)-2-Carboxy-4-methylthiazol-5(2H)-ylidene]ethyl phosphate <=> 2-(2-Carboxy-4-methylthiazol-5-yl)ethyl phosphate (R09977, EC 5.3.99.10). Catalysed by thiazole tautomerase (transcriptional regulator TenI): Clopa_4119.
6. New starting compound: Aminoimidazole ribotide => 4-Amino-2-methyl-5-(phosphooxymethyl)pyrimidine. Aminoimidazole ribotide + S-Adenosyl-L-methionine <=> 4-Amino-2-methyl-5-(phosphooxymethyl)pyrimidine + 5'-Deoxyadenosine + L-Methionine + Formate + CO (R03472, EC 4.1.99.17). Catalysed by phosphomethylpyrimidine synthase: Clopa_4123.
7. 4-Amino-2-methyl-5-(phosphooxymethyl)pyrimidine => 4-Amino-5-hydroxymethyl-2-methylpyrimidine diphosphate. ATP + 4-Amino-2-methyl-5-(phosphooxymethyl)pyrimidine <=> ADP + 4-Amino-5-hydroxymethyl-2-methylpyrimidine diphosphate (R04509, EC 2.7.4.7). Catalysed by hydroxymethylpyrimidine/phosphomethylpyrimidine kinase: Clopa_0212.
8. 4-Amino-5-hydroxymethyl-2-methylpyrimidine diphosphate + 2-(2-Carboxy-4-methylthiazol-5-yl)ethyl phosphate => Thiamin monophosphate. 4-Amino-5-hydroxymethyl-2-methylpyrimidine diphosphate + 2-(2-Carboxy-4-methylthiazol-5-yl)ethyl phosphate <=> Thiamin monophosphate + Diphosphate + CO2 (R10712, EC 2.5.1.3). Catalysed by thiamine-phosphate pyrophosphorylase: Clopa_0215.
9. Thiamin monophosphate => Thiamin diphosphate. Reaction R00617. No gene is listed for this step.

Heme biosynthesis, plants and bacteria, glutamate => heme (module M00121, partly present):
1. L-Glutamate => L-Glutamyl-tRNA(Glu). tRNA(Glu) + L-Glutamate + ATP <=> L-Glutamyl-tRNA(Glu) + Diphosphate + AMP (R05578, EC 6.1.1.17). Catalysed by glutamyl-tRNA synthetase: Clopa_3348.
2. L-Glutamyl-tRNA(Glu) => (S)-4-Amino-5-oxopentanoate. L-Glutamyl-tRNA(Glu) + NADPH + H+ <=> (S)-4-Amino-5-oxopentanoate + tRNA(Glu) + NADP+ (R04109, EC 1.2.1.70). Catalysed by glutamyl-tRNA reductase: Clopa_4339.
3. (S)-4-Amino-5-oxopentanoate => 5-Aminolevulinate. 5-Aminolevulinate <=> (S)-4-Amino-5-oxopentanoate (R02272, EC 5.4.3.8). Catalysed by glutamate-1-semialdehyde 2,1-aminomutase: Clopa_4336.
4. 5-Aminolevulinate => Porphobilinogen. 2 5-Aminolevulinate <=> Porphobilinogen + 2 H2O (R00036, EC 4.2.1.24). Catalysed by porphobilinogen synthase: Clopa_1199.
5. Porphobilinogen => Hydroxymethylbilane. 4 Porphobilinogen + H2O <=> Hydroxymethylbilane + 4 Ammonia (R00084, EC 2.5.1.61). Catalysed by hydroxymethylbilane synthase: Clopa_4338.
6. Hydroxymethylbilane => Uroporphyrinogen III. Hydroxymethylbilane <=> Uroporphyrinogen III + H2O (R03165, EC 4.2.1.75). Catalysed by uroporphyrinogen III methyltransferase / synthase: Clopa_4337.
7. Uroporphyrinogen III => Coproporphyrinogen III. Reaction R03197. No gene is listed for this step.
8. Coproporphyrinogen III => Protoporphyrinogen IX. Reaction R03220 or R06895. No gene is listed for this step.
9. Protoporphyrinogen IX => Protoporphyrin. Protoporphyrinogen IX + 3 Quinone <=> Protoporphyrin + 3 Hydroquinone (R09489, EC 1.3.5.3). Catalysed by menaquinone-dependent protoporphyrinogen oxidase: Clopa_0488.
10. Protoporphyrin => Heme. Reaction R00310. No gene is listed for this step.

Cobalamin biosynthesis, aerobic, uroporphyrinogen III => precorrin 2 => cobyrinate a,c-diamide (module M00925, partly present):
1. Uroporphyrinogen III => Precorrin 2. Reaction R03194 (Clopa_4337), as in step 1 of module M00924.
2. Precorrin 2 => Precorrin 3A. S-Adenosyl-L-methionine + Precorrin 2 <=> S-Adenosyl-L-homocysteine + Precorrin 3A + H+ (R03948, EC 2.1.1.130). Catalysed by precorrin-2/cobalt-factor-2 C20-methyltransferase: Clopa_1217.
3. Precorrin 3A => Precorrin 3B. Reaction R05217. No gene is listed for this step.
4. Precorrin 3B => Precorrin 4. S-Adenosyl-L-methionine + Precorrin 3B <=> S-Adenosyl-L-homocysteine + Precorrin 4 (R05180, EC 2.1.1.131). Catalysed by precorrin-3B C17-methyltransferase / cobalt-factor III methyltransferase: Clopa_1220.
5. Precorrin 4 => Precorrin 5. S-Adenosyl-L-methionine + Precorrin 4 <=> S-Adenosyl-L-homocysteine + Precorrin 5 (R05181, EC 2.1.1.133). Catalysed by precorrin-4/cobalt-precorrin-4 C11-methyltransferase: Clopa_1218.
6. Precorrin 5 => Precorrin 6X. Reaction R05219. No gene is listed for this step.
7. Precorrin 6X => Precorrin 6Y. Precorrin 6Y + NADP+ <=> Precorrin 6X + NADPH + H+ (R05150, EC 1.3.1.54). Catalysed by precorrin-6A/cobalt-precorrin-6A reductase: Clopa_1221.
8. Precorrin 6Y => Precorrin 8X. Reaction R05149. No gene is listed for this step.
9. Precorrin 8X <=> Hydrogenobyrinate (R05177, EC 5.4.99.61). Catalysed by precorrin-8X/cobalt-precorrin-8 methylmutase: Clopa_1212.
10. Hydrogenobyrinate => Hydrogenobyrinate a,c diamide. Hydrogenobyrinate + 2 L-Glutamine + 2 ATP + 2 H2O <=> Hydrogenobyrinate a,c diamide + 2 Orthophosphate + 2 L-Glutamate + 2 ADP (R05224, EC 6.3.5.9). Catalysed by cobyrinic acid a,c-diamide synthase: Clopa_1210.
11. Hydrogenobyrinate a,c diamide => Cob(II)yrinate a,c diamide. Reaction R05227. No gene is listed for this step.

Molybdenum cofactor biosynthesis, GTP => molybdenum cofactor (module M00880, partly present):
1. GTP => (8S)-3',8-Cyclo-7,8-dihydroguanosine 5'-triphosphate. GTP + S-Adenosyl-L-methionine + Reduced acceptor <=> (8S)-3',8-Cyclo-7,8-dihydroguanosine 5'-triphosphate + 5'-Deoxyadenosine + L-Methionine + Acceptor (R09394, EC 4.1.99.22). Catalysed by GTP 3',8-cyclase: Clopa_0993.
2. (8S)-3',8-Cyclo-7,8-dihydroguanosine 5'-triphosphate => Precursor Z. (8S)-3',8-Cyclo-7,8-dihydroguanosine 5'-triphosphate + H2O <=> Precursor Z + Diphosphate (R11372, EC 4.6.1.17). Catalysed by cyclic pyranopterin monophosphate synthase: Clopa_0405.
3. Precursor Z => Molybdopterin. Reaction R09395. No gene is listed for this step.
4. Molybdopterin => Adenylated molybdopterin. ATP + Molybdopterin <=> Diphosphate + Adenylated molybdopterin (R09726, EC 2.7.7.75). Catalysed by molybdopterin adenylyltransferase: Clopa_0986.
5. Adenylated molybdopterin => Molybdoenzyme molybdenum cofactor. Adenylated molybdopterin + Molybdate <=> Molybdoenzyme molybdenum cofactor + AMP + H2O (R09735, EC 2.10.1.1). Catalysed by molybdopterin molybdotransferase: Clopa_0988, Clopa_4244, Clopa_4245.

Further reactions:
  2-Methoxy-6-all-trans-polyprenyl-1,4-benzoquinol => 5-Methoxy-2-methyl-3-(all-trans-polyprenyl)benzene-1,4-diol. S-Adenosyl-L-methionine + 2-Methoxy-6-all-trans-polyprenyl-1,4-benzoquinol <=> S-Adenosyl-L-homocysteine + 5-Methoxy-2-methyl-3-(all-trans-polyprenyl)benzene-1,4-diol (R09737, EC 2.1.1.201). Catalysed by demethylmenaquinone methyltransferase / 2-methoxy-6-polyprenyl-1,4-benzoquinol methylase: Clopa_1969.
  D-Fructose 6-phosphate => D-Mannose 6-phosphate. D-Mannose 6-phosphate <=> D-Fructose 6-phosphate (R00772, EC 5.3.1.8). Catalysed by mannose-6-phosphate isomerase: Clopa_3443.
  D-Mannose 1-phosphate => GDP-mannose. GTP + D-Mannose 1-phosphate <=> Diphosphate + GDP-mannose (R00885, EC 2.7.7.13). Catalysed by mannose-1-phosphate guanylyltransferase: Clopa_3785.
  D-Glucose 1-phosphate => UDP-glucose. UTP + D-Glucose 1-phosphate <=> Diphosphate + UDP-glucose (R00289, EC 2.7.7.9). Catalysed by UTP--glucose-1-phosphate uridylyltransferase: Clopa_0875, Clopa_0882, Clopa_0918, Clopa_3051.
  UDP-glucose => UDP-glucuronate. UDP-glucose + H2O + 2 NAD+ <=> UDP-glucuronate + 2 NADH + 2 H+ (R00286, EC 1.1.1.22). Catalysed by UDPglucose 6-dehydrogenase: Clopa_0443, Clopa_0855.
  Thiamine => Thiamin diphosphate. ATP + Thiamine <=> AMP + Thiamin diphosphate (R00619, EC 2.7.6.2). Catalysed by thiamine pyrophosphokinase: Clopa_2458.
  (2R)-O-Phospho-3-sulfolactate => (2R)-3-Sulfolactate. (2R)-O-Phospho-3-sulfolactate + H2O <=> (2R)-3-Sulfolactate + Orthophosphate (R05789, EC 3.1.3.71). Catalysed by 2-phosphosulfolactate phosphatase: Clopa_4611.
  (2R)-3-Sulfolactate => 3-Sulfopyruvate. (2R)-3-Sulfolactate + NAD+ <=> 3-Sulfopyruvate + NADH + H+ (R07136, EC 1.1.1.337). Catalysed by L-2-hydroxycarboxylate dehydrogenase (NAD+): Clopa_1152.
  3-Aminopropanal => beta-Alanine. 3-Aminopropanal + NAD+ + H2O <=> beta-Alanine + NADH + H+ (R00904, EC 1.2.1.3). Catalysed by aldehyde dehydrogenase (NAD+): Clopa_2141.
  8-Amino-7-(carboxyamino)nonanoate => Dethiobiotin. 8-Amino-7-(carboxyamino)nonanoate + ATP <=> Dethiobiotin + ADP + Orthophosphate (R12934, EC 6.3.3.3). Catalysed by dethiobiotin synthetase: Clopa_1516.
  D-Ribose 5-phosphate + D-Glyceraldehyde 3-phosphate + L-Glutamine => Pyridoxal phosphate. D-Ribose 5-phosphate + D-Glyceraldehyde 3-phosphate + L-Glutamine <=> Pyridoxal phosphate + L-Glutamate + 3 H2O + Orthophosphate (R10089, EC 4.3.3.6). Catalysed by pyridoxal 5'-phosphate synthase pdxS subunit: Clopa_2999; pyridoxal 5'-phosphate synthase pdxT subunit: Clopa_2998.
  Chorismate => 4-Amino-4-deoxychorismate. Chorismate + L-Glutamine <=> 4-Amino-4-deoxychorismate + L-Glutamate (R01716, EC 2.6.1.85). Catalysed by para-aminobenzoate synthetase component II: Clopa_2877; para-aminobenzoate synthetase component I: Clopa_2876.
  4-Amino-4-deoxychorismate => 4-Aminobenzoate. 4-Amino-4-deoxychorismate <=> 4-Aminobenzoate + Pyruvate (R05553, EC 4.1.3.38). Catalysed by 4-amino-4-deoxychorismate lyase: Clopa_2875.
  Phylloquinone => Phylloquinol. Phylloquinone + NADH + H+ <=> Phylloquinol + NAD+ (R03816, EC 1.6.5.2). Catalysed by NAD(P)H dehydrogenase (quinone): Clopa_4724, Clopa_4729.
  GTP => 7,8-Dihydroneopterin 3'-triphosphate. GTP + H2O <=> 7,8-Dihydroneopterin 3'-triphosphate + Formate (R00424, EC 3.5.4.16). Catalysed by GTP cyclohydrolase IA: Clopa_0287.
  7,8-Dihydroneopterin 3'-triphosphate => 6-Pyruvoyltetrahydropterin. 7,8-Dihydroneopterin 3'-triphosphate <=> 6-Pyruvoyltetrahydropterin + Triphosphate (R04286, EC 4.2.3.12). Catalysed by 6-pyruvoyltetrahydropterin/6-carboxytetrahydropterin synthase: Clopa_0683.
  4-Methyl-5-(2-phosphooxyethyl)thiazole + 4-Amino-5-hydroxymethyl-2-methylpyrimidine diphosphate => Thiamin monophosphate. 4-Amino-5-hydroxymethyl-2-methylpyrimidine diphosphate + 4-Methyl-5-(2-phosphooxyethyl)thiazole <=> Diphosphate + Thiamin monophosphate (R03223, EC 2.5.1.3). Catalysed by thiamine-phosphate pyrophosphorylase: Clopa_0215.
  Menaquinone => Menaquinol. Menaquinone + H+ + NADH <=> Menaquinol + NAD+ (R02964, EC 1.6.5.2). Catalysed by NAD(P)H dehydrogenase (quinone): Clopa_4724, Clopa_4729.
  NAD+ => NADP+. ATP + NAD+ <=> ADP + NADP+ (R00104, EC 2.7.1.23). Catalysed by NAD+ kinase: Clopa_2825.
  6-Hydroxymethyl-7,8-dihydropterin diphosphate => N-[(7,8-Dihydropterin-6-yl)methyl]-4-(beta-D-ribofuranosyl)aniline 5'-phosphate. 6-Hydroxymethyl-7,8-dihydropterin diphosphate + 4-(beta-D-Ribofuranosyl)aniline 5'-phosphate <=> N-[(7,8-Dihydropterin-6-yl)methyl]-4-(beta-D-ribofuranosyl)aniline 5'-phosphate + Diphosphate (R10339, EC 2.5.1.105). Catalysed by 7,8-dihydropterin-6-yl-methyl-4-(beta-D-ribofuranosyl)aminobenzene 5'-phosphate synthase: Clopa_0535.
  Dihydrofolate <=> Folate. Dihydrofolate + NAD+ <=> Folate + NADH + H+ (R02235, EC 1.5.1.3). Catalysed by dihydrofolate reductase: Clopa_2357.
  Folate => Tetrahydrofolate. Tetrahydrofolate + 2 NAD+ <=> Folate + 2 NADH + 2 H+ (R00937, EC 1.5.1.3). Catalysed by dihydrofolate reductase: Clopa_2357.
  Tetrahydrofolate <=> THF-L-glutamate. ATP + Tetrahydrofolate + L-Glutamate <=> ADP + Orthophosphate + THF-L-glutamate (R00942, EC 6.3.2.17). Catalysed by dihydrofolate synthase / folylpolyglutamate synthase: Clopa_3125.
  Folate => Tetrahydrofolate. Tetrahydrofolate + 2 NADP+ <=> Folate + 2 NADPH + 2 H+ (R00940, EC 1.5.1.3). Catalysed by dihydrofolate reductase: Clopa_2357.
  Dihydrofolate <=> Folate. Dihydrofolate + NADP+ <=> Folate + NADPH + H+ (R02236, EC 1.5.1.3). Catalysed by dihydrofolate reductase: Clopa_2357.
  4-Amino-5-hydroxymethyl-2-methylpyrimidine => 4-Amino-2-methyl-5-(phosphooxymethyl)pyrimidine. ATP + 4-Amino-5-hydroxymethyl-2-methylpyrimidine <=> ADP + 4-Amino-2-methyl-5-(phosphooxymethyl)pyrimidine (R03471, EC 2.7.1.49). Catalysed by hydroxymethylpyrimidine/phosphomethylpyrimidine kinase: Clopa_0212.
  5-(2-Hydroxyethyl)-4-methylthiazole => 4-Methyl-5-(2-phosphooxyethyl)thiazole. ATP + 5-(2-Hydroxyethyl)-4-methylthiazole <=> ADP + 4-Methyl-5-(2-phosphooxyethyl)thiazole (R04448, EC 2.7.1.50). Catalysed by hydroxyethylthiazole kinase: Clopa_0214.
  L-Methionine => S-Adenosyl-L-methionine. Orthophosphate + Diphosphate + S-Adenosyl-L-methionine <=> ATP + L-Methionine + H2O (R00177, EC 2.5.1.6). Catalysed by S-adenosylmethionine synthetase: Clopa_3723, Clopa_4147, Clopa_4365.
  Nicotinate => Nicotinate D-ribonucleotide. Nicotinate D-ribonucleotide + Diphosphate + ADP + Orthophosphate <=> Nicotinate + 5-Phospho-alpha-D-ribose 1-diphosphate + ATP + H2O + H+ (R01724, EC 6.3.4.21). Catalysed by nicotinate phosphoribosyltransferase: Clopa_3322.
  Cob(I)alamin => Cobamide coenzyme. ATP + Cob(I)alamin <=> Triphosphate + Cobamide coenzyme (R01492, EC 2.5.1.17). Catalysed by cob(I)alamin adenosyltransferase: Clopa_1209.
  L-Cysteine => [Enzyme]-S-sulfanylcysteine. [Enzyme]-cysteine + L-Cysteine <=> [Enzyme]-S-sulfanylcysteine + L-Alanine (R07460, EC 2.8.1.7). Catalysed by cysteine desulfurase: Clopa_0206, Clopa_2403, Clopa_3187.
  7,8-Dihydrobiopterin => Tetrahydrobiopterin. Tetrahydrobiopterin + NADP+ <=> 7,8-Dihydrobiopterin + NADPH + H+ (R11765, EC 1.5.1.3). Catalysed by dihydrofolate reductase: Clopa_2357.
  THF-polyglutamate <=> THF-polyglutamate. ATP + THF-polyglutamate(n) + L-Glutamate <=> ADP + Orthophosphate + THF-polyglutamate(n+1) (R04241, EC 6.3.2.17). Catalysed by dihydrofolate synthase / folylpolyglutamate synthase: Clopa_3125.

Modules complete in this genome:
  Adenine ribonucleotide biosynthesis, IMP => ADP,ATP (M00049)
  De novo pyrimidine biosynthesis, glutamine (+ PRPP) => UMP (M00051)
  Pyrimidine ribonucleotide biosynthesis, UMP => UDP/UTP,CDP/CTP (M00052)
  C1-unit interconversion, prokaryotes (M00140)
  NAD biosynthesis, aspartate => quinolinate => NAD (M00115)
  Menaquinone biosynthesis, chorismate (+ polyprenyl-PP) => menaquinol (M00116)
  Pantothenate biosynthesis, valine/L-aspartate => pantothenate (M00119)
  Coenzyme A biosynthesis, pantothenate => CoA (M00120)
  Cobalamin biosynthesis, cobyrinate a,c-diamide => cobalamin (M00122)
  Biotin biosynthesis, pimeloyl-ACP/CoA => biotin (M00123)
  Heme biosynthesis, archaea, siroheme => heme (M00847)
  Pyridoxal phosphate biosynthesis, R5P + glyceraldehyde-3P + glutamine => pyridoxal-P (M00916)
  Cobalamin biosynthesis, anaerobic, uroporphyrinogen III => sirohydrochlorin => cobyrinate a,c-diamide (M00924)
